O-glycan degradation in Escherichia coli KTE28
Subsystem of AGORA2 Escherichia coli KTE28, a genome-scale metabolic model of Escherichia coli KTE28, version 2.01. It holds 5 reactions and 2 genes.

1. GD1b synthase (GD1BS)
   CMP-N-acetyl-beta-neuraminate(2-) + ganglioside GM1 <=> CMP + GD1b + proton  (cytosol)
   Genes: WEO_RS20940

2. GD2 synthase (GD2S)
   N-Acetyl-D-galactosaminyl-1,4-beta-N-acetylneuraminyl-2,3-alpha-D- galactosyl-1,4-beta-D-glucosylceramide + CMP-N-acetyl-beta-neuraminate(2-) <=> CMP + GD2 + proton  (cytosol)
   Genes: WEO_RS20940

3. GQ1 synthase (GQ1S)
   CMP-N-acetyl-beta-neuraminate(2-) + GT1a <=> CMP + GQ1 + proton  (cytosol)
   Genes: WEO_RS20940

4. GT1b synthase (GT1BS)
   CMP-N-acetyl-beta-neuraminate(2-) + N-acetylneuraminosyl-D-galactosyl-N-acetyl-D-galactosaminyl-(N-acetylneuraminosyl)-D-galactosyl-D-glucosylceramide dianion <=> CMP + GT1b + proton  (cytosol)
   Genes: WEO_RS20940

5. Sialidase, Cytosol (Neu2) (NEU23)
   GT1b + Water => N-acetylneuraminate + GD1b  (cytosol)
   Genes: WP_032149105.1

Genes: WEO_RS20940, WP_032149105.1